RAW264_7 copy (mabouelkheirdepauw/testxml): Peroxisomal
Organism: Mus musculus
48 reactions.

reaction | equation | compartment | EC | gene rule | PMID
ACACtx: Acetoacetate transport via diffusion, glyoxysome | Acetoacetate [cytoplasm] <=> Acetoacetate [peroxisome] | several | - | - | -
ADPtx: ADP transporter, peroxisomal | ADP [cytoplasm] <=> ADP [peroxisome] | several | - | - | -
ADRNCOAtx: Fatty acid intracellular transport | adrenyl coenzyme A [cytoplasm] <=> adrenyl coenzyme A [peroxisome] | several | - | - | -
AMPtp: AMP transporter, peroxisome | AMP [cytoplasm] <=> AMP [peroxisome] | several | - | - | -
ARACHCOAtx: Fatty acid intracellular transport | arachidyl coenzyme A [cytoplasm] <=> arachidyl coenzyme A [peroxisome] | several | - | - | -
ARACHDCOAtx: Fatty acid intracellular transport | C20:4-CoA [cytoplasm] <=> C20:4-CoA [peroxisome] | several | - | - | -
ATPtx: ATP transporter, peroxisomal | ATP [cytoplasm] <=> ATP [peroxisome] | several | - | - | -
CLPNDCOAtx: Fatty acid intracellular transport | clupanodonyl CoA [cytoplasm] <=> clupanodonyl CoA [peroxisome] | several | - | - | -
CO2tp: CO2 peroxisomal transport | CO2 [cytoplasm] <=> CO2 [peroxisome] | several | - | - | -
COAtp: Coenzyme A transport, peroxisomal | CoA [cytoplasm] <=> CoA [peroxisome] | several | - | - | -
CRNCAR3tp: Carnitine-propcarnitine carrier, peroxisomal | L-Carnitine [cytoplasm] + propionyl-carnitine [peroxisome] => L-Carnitine [peroxisome] + propionyl-carnitine [cytoplasm] | several | - | - | -
CRNCARtp: Carnitine acetylcarnitine carrier  peroxisomal | O-Acetylcarnitine [peroxisome] + L-Carnitine [cytoplasm] => O-Acetylcarnitine [cytoplasm] + L-Carnitine [peroxisome] | several | - | - | -
DCSPTN1COAtx: Fatty acid intracellular transport | docosa-4;7;10;13;16-pentaenoyl coenzyme A [cytoplasm] <=> docosa-4;7;10;13;16-pentaenoyl coenzyme A [peroxisome] | several | - | - | -
FADH2tx: FADH2 transport, glyoxysome | FADH2 [cytoplasm] <=> FADH2 [peroxisome] | several | - | - | -
FADtx: FAD transport by free diffusion, glyoxysome | FAD [cytoplasm] <=> FAD [peroxisome] | several | - | - | -
FRDPtr: Lipid, flip-flop intracellular transport | Farnesyl diphosphate [peroxisome] <=> Farnesyl diphosphate [endoplasmic_reticulum] | several | - | - | -
GCHOLAtx: Bile acid intracellular transport | glycocholate [peroxisome] <=> glycocholate [cytoplasm] | several | - | - | -
GLXtp: Glyoxylate transport  peroxisomal | Glyoxylate [cytoplasm] <=> Glyoxylate [peroxisome] | several | - | - | -
GLYCLTtp: Glycolate transport, glyoxysome | Glycolate [cytoplasm] => Glycolate [peroxisome] | several | - | - | -
GLYtp: Glycine passive transport to peroxisome | Glycine [cytoplasm] <=> Glycine [peroxisome] | several | - | - | -
H2O2tp: Hydrogen peroxide transport via diffusion, glyoxysome | Hydrogen peroxide [cytoplasm] <=> Hydrogen peroxide [peroxisome] | several | - | - | -
H2Otp: H2O transport  peroxisomal | H2O [cytoplasm] <=> H2O [peroxisome] | several | - | - | -
HDD2COAtx: Hdd2coa intracellular transport | trans-Hexadec-2-enoyl-CoA [cytoplasm] <=> trans-Hexadec-2-enoyl-CoA [peroxisome] | several | - | - | -
HMGCOAtx: Hydroxymethylglutaryl-CoA reversible peroxisomal transport | Hydroxymethylglutaryl-CoA [cytoplasm] <=> Hydroxymethylglutaryl-CoA [peroxisome] | several | - | - | -
HPYRtp: Hydroxypyruate transport, peroxisomal | Hydroxypyruvate [cytoplasm] <=> Hydroxypyruvate [peroxisome] | several | - | - | -
HXANtx: Hypoxanthine diffusion in peroxisome | Hypoxanthine [cytoplasm] => Hypoxanthine [peroxisome] | several | - | - | -
Htx: H transporter, peroxisome | H+ [cytoplasm] <=> H+ [peroxisome] | several | - | - | -
LGNCCOAtx: Fatty acid intracellular transport | lignocericyl coenzyme A [cytoplasm] <=> lignocericyl coenzyme A [peroxisome] | several | - | - | -
LYStip: L-lysine transport, peroxisomal (irreversible) | L-Lysine [cytoplasm] => L-Lysine [peroxisome] | several | - | - | -
NADHtpu: NADH transporter, peroxisome | NADH [cytoplasm] => NADH [peroxisome] | several | - | - | -
NADPHtxu: NADPH transport, glyoxysome | NADPH [cytoplasm] => NADPH [peroxisome] | several | - | - | -
NADPtxu: NADP transport, glyoxysome | NADP+ [peroxisome] => NADP+ [cytoplasm] | several | - | - | -
NADtpu: NAD transporter, peroxisome | NADH [peroxisome] => NADH [cytoplasm] | several | - | - | -
NH4tp: Ammonia peroxisomal transport | Ammonium [cytoplasm] <=> Ammonium [peroxisome] | several | - | - | -
NRVNCCOAtx: Fatty acid intracellular transport | nervonyl coenzyme A [cytoplasm] <=> nervonyl coenzyme A [peroxisome] | several | - | - | -
O2Stx: Superoxide anion transport via diffusion (peroxisome) | Superoxide anion [cytoplasm] <=> Superoxide anion [peroxisome] | several | - | - | -
O2tp: O2 transport glycosome | O2 [cytoplasm] <=> O2 [peroxisome] | several | - | - | -
OCCOAtx: Fatty acid intracellular transport | Octanoyl-CoA (n-C8:0CoA) [cytoplasm] <=> Octanoyl-CoA (n-C8:0CoA) [peroxisome] | several | - | - | -
ODECOAtx: Fatty acid intracellular transport | Octadecenoyl-CoA (n-C18:1CoA) [cytoplasm] <=> Octadecenoyl-CoA (n-C18:1CoA) [peroxisome] | several | - | - | -
PItx: Phosphate transporter, peroxisome | Phosphate [cytoplasm] <=> Phosphate [peroxisome] | several | - | - | -
PMTCOAtx: Fatty acid intracellular transport | Palmitoyl-CoA (n-C16:0CoA) [cytoplasm] <=> Palmitoyl-CoA (n-C16:0CoA) [peroxisome] | several | - | - | -
PPItx: Diphosphate transporter, peroxisome | Diphosphate [cytoplasm] <=> Diphosphate [peroxisome] | several | - | - | -
SERtp: L-serine transport, peroxisomal | L-Serine [cytoplasm] <=> L-Serine [peroxisome] | several | - | - | -
STCOAtx: Fatty acid intracellular transport | Stearoyl-CoA (n-C18:0CoA) [cytoplasm] <=> Stearoyl-CoA (n-C18:0CoA) [peroxisome] | several | - | - | -
THP2Ctp: 2,3,4,5-Tetrahydropyridine-2-carboxylate transport, peroxisomal | 2;3;4;5-Tetrahydropyridine-2-carboxylate [cytoplasm] <=> 2;3;4;5-Tetrahydropyridine-2-carboxylate [peroxisome] | several | - | - | -
TMNDNCCOAtx: Fatty acid intracellular transport | timnodonyl coenzyme A [cytoplasm] <=> timnodonyl coenzyme A [peroxisome] | several | - | - | -
URATEtx: Urate export from peroxisome | Urate [peroxisome] => Urate [cytoplasm] | several | - | - | -
XANtx: Xanthine diffusion in peroxisome | Xanthine [cytoplasm] => Xanthine [peroxisome] | several | - | - | -